One subsystem of AGORA2 Enterococcus faecalis ERV129, a genome-scale metabolic model of Enterococcus faecalis ERV129, version 2.01: 25 reactions and 13 genes.

- chorismate => 4-hydroxybenzoate + Pyruvate in the cytosol. Chorismate pyruvate lyase (EC 4.1.3.40), no gene assigned.
- 4-hydroxybenzoate + all-trans-Octaprenyl diphosphate => 3-Octaprenyl-4-hydroxybenzoate + Diphosphate in the cytosol. Hydroxybenzoate octaprenyltransferase (EC 2.5.1.39), no gene assigned.
- 3-Octaprenyl-4-hydroxybenzoate + proton => 2-Octaprenylphenol + Carbon dioxide in the cytosol. Octaprenyl-hydroxybenzoate decarboxylase (EC 4.1.1.-), encoded by WP_002355939.1.
- 2-Octaprenylphenol + 2 ATP + 3 Water + Nicotinamide adenine dinucleotide => 2-Octaprenyl-6-hydroxyphenol + 2 ADP + 3 proton + Nicotinamide adenine dinucleotide - reduced + 2 hydrogenphosphate in the cytosol. 2-Octaprenylphenol hydroxylase (anaerobic), no gene assigned.
- 2-Octaprenyl-6-hydroxyphenol + S-Adenosyl-L-methionine => 2-Octaprenyl-6-methoxyphenol + S-Adenosyl-L-homocysteine + proton in the cytosol. 2-octaprenyl-6-hydroxyphenol methylase (EC 2.1.1.222, 2.1.1.64), no gene assigned.
- 2-Octaprenyl-6-methoxyphenol + 2 ATP + 3 Water + Nicotinamide adenine dinucleotide => 2-Octaprenyl-6-methoxy-1,4-benzoquinol + 2 ADP + 3 proton + Nicotinamide adenine dinucleotide - reduced + 2 hydrogenphosphate in the cytosol. 2-octaprenyl-6-methoxyphenol hydroxylase (anaerobic) (EC 1.14.13.-), no gene assigned.
- 2-Octaprenyl-6-methoxy-1,4-benzoquinol + S-Adenosyl-L-methionine => 2-Octaprenyl-3-methyl-6-methoxy- 1,4-benzoquinol + S-Adenosyl-L-homocysteine + proton in the cytosol. 2-Octaprenyl-6-methoxy-benzoquinol methylase (EC 2.1.1.201), no gene assigned.
- 2-Octaprenyl-3-methyl-6-methoxy- 1,4-benzoquinol + 2 ATP + 3 Water + Nicotinamide adenine dinucleotide => 2-Octaprenyl-3-methyl-5-hydroxy-6-methoxy-1,4-benzoquinol + 2 ADP + 3 proton + Nicotinamide adenine dinucleotide - reduced + 2 hydrogenphosphate in the cytosol. 2-Octaprenyl-3-methyl-6-methoxy-1,4-benzoquinol hydroxylase (anaerobic) (EC 1.14.13.-), no gene assigned.
- 2-Octaprenyl-3-methyl-5-hydroxy-6-methoxy-1,4-benzoquinol + S-Adenosyl-L-methionine => S-Adenosyl-L-homocysteine + proton + Ubiquinol-8 in the cytosol. 3-Dimethylubiquinonol 3-methyltransferase (EC 2.1.1.64), no gene assigned.
- S-Adenosyl-L-homocysteine + Menaquinol 7 + Nicotinamide adenine dinucleotide phosphate => 2-Demethylmenaquinone 7 + S-Adenosyl-L-methionine + Nicotinamide adenine dinucleotide phosphate - reduced in the cytosol. S-adenosylmethione,2-demthylmenaquinone methyltransferase (menaquinone 7), no gene assigned.
- 2-Demethylmenaquinone 7 + Carbon dioxide + Nicotinamide adenine dinucleotide - reduced + Diphosphate => 1,4-Dihydroxy-2-naphthoate + all-trans-Heptaprenyl diphosphate + Nicotinamide adenine dinucleotide in the cytosol. 1,4-dihydroxy-2-naphthoate polyprenyltransferase (EC 2.5.1.74), no gene assigned.
- 1,4-Dihydroxy-2-naphthoate + Phytyl diphosphate <=> Carbon dioxide + Demethylphylloquinone + proton + Diphosphate in the cytosol. 1,4-dihydroxy-2-naphthoate octaprenyltransferase (EC 2.5.1.74), encoded by WP_002360016.1.
- 1,4-Dihydroxy-2-naphthoate + all-trans-Octaprenyl diphosphate => 2-Demethylmenaquinone 8 + Carbon dioxide + proton + Diphosphate in the cytosol. 1,4-dihydroxy-2-naphthoate octaprenyltransferase, encoded by 1134787.3.389.peg or 1134787.3.943.peg.
- 2-Demethylmenaquinone 8 + S-Adenosyl-L-methionine <=> S-Adenosyl-L-homocysteine + proton + Menaquinone 8 in the cytosol. S-adenosylmethione:2-demthylmenaquinone methyltransferase (menaquinone 8), no gene assigned.
- 1,4-Dihydroxy-2-naphthoate + proton + all-trans-Octaprenyl diphosphate => 2-Demethylmenaquinol 8 + Carbon dioxide + Diphosphate in the cytosol. 1,4-dihydroxy-2-naphthoate octaprenyltransferase (EC 2.5.1.74), encoded by WP_002360016.1.
- 2-Demethylmenaquinol 8 + S-Adenosyl-L-methionine => S-Adenosyl-L-homocysteine + proton + Menaquinol 8 in the cytosol. S-adenosylmethione:2-demthylmenaquinole methyltransferase (menaquinone 8) (EC 2.1.1.163), no gene assigned.
- 2-Oxoglutarate + proton + Isochorismate <=> 2-Succinyl-6-hydroxy-2,4-cyclohexadiene-1-carboxylate + Carbon dioxide + Pyruvate in the cytosol. 2 succinyl 6 hydroxy 2 4 cyclohexadiene 1 carboxylate synthase (EC 4.2.99.20, 2.2.1.9), no gene assigned.
- 2-Succinyl-6-hydroxy-2,4-cyclohexadiene-1-carboxylate => Water + o-Succinylbenzoate in the cytosol. O-succinylbenzoate-CoA synthase (EC 4.2.1.-), encoded by 1134787.3.46.peg or 1134787.3.2729.peg.
- ATP + Coenzyme A + o-Succinylbenzoate => AMP + Diphosphate + O-Succinylbenzoyl-CoA in the cytosol. o-succinylbenzoate-CoA ligase (EC 6.2.1.26), encoded by 1134787.3.2733.peg.
- proton + O-Succinylbenzoyl-CoA => 1,4-Dihydroxy-2-naphthoyl-CoA + Water in the cytosol. 1,4-dihydroxy-2-naphthoyl-CoA synthase, encoded by HMPREF1330_RS17915.
- 1,4-Dihydroxy-2-naphthoyl-CoA + Water => Coenzyme A + 1,4-Dihydroxy-2-naphthoate + proton in the cytosol. 1,4-dihydroxy-2-naphthoyl-CoA hydrolase, encoded by 1134787.3.2735.peg.
- O-Succinylbenzoyl-CoA => Coenzyme A + 1,4-Dihydroxy-2-naphthoate in the cytosol. naphthoate synthase (EC 4.1.3.36), encoded by 1134787.3.2734.peg.
- chorismate <=> Isochorismate in the cytosol. isochorismate synthase (EC 5.4.99.6), encoded by 1134787.3.2732.peg.
- 2-Oxoglutarate + proton + Isochorismate => 2-Succinyl-5-enolpyruvyl-6-hydroxy-3-cyclohexene-1-carboxylate + Carbon dioxide in the cytosol. 2-succinyl-5-enolpyruvyl-6-hydroxy-3-cyclohexene-1-carboxylic-acid synthase (EC 2.2.1.9), encoded by 1134787.3.2731.peg.
- 2-Succinyl-5-enolpyruvyl-6-hydroxy-3-cyclohexene-1-carboxylate => 2-Succinyl-6-hydroxy-2,4-cyclohexadiene-1-carboxylate + Pyruvate in the cytosol. 2-succinyl-6-hydroxy-2,4-cyclohexadiene-1-carboxylate synthase (EC 4.2.99.20), encoded by 1134787.3.2730.peg.

Subsystem: Ubiquinone and other terpenoid-quinone biosynthesis